Ubiquinone and other terpenoid-quinone biosynthesis in Plautia stali symbiont
Subsystem of KBase model GCF_000180175.2, a genome-scale metabolic model of Plautia stali symbiont. It holds 15 reactions and 12 genes.
The model file names no subsystems; reactions are grouped by the subsystem or pathway that their identifiers have in BiGG, VMH, KEGG or MetaCyc, so a group may be only a fragment of its pathway.

reaction | equation | compartment | EC | gene rule | PMID
rxn00527_c0: L-Tyrosine:2-oxoglutarate aminotransferase | 2-Oxoglutarate + L-Tyrosine <-> L-Glutamate + p-hydroxyphenylpyruvate | cytosol | 2.6.1.1, 2.6.1.5, 2.6.1.57 | (EO5_RS04225 and EO5_RS06505) or EO5_RS00230 or EO5_RS19315 | -
rxn01827_c0: 4-Hydroxyphenylpyruvate:oxygen oxidoreductase (hydroxylating,decarboxylating) | O2 + p-hydroxyphenylpyruvate <-> CO2 + Homogentisate | cytosol | 1.13.11.27 | EO5_RS15645 | -
rxn00966_c0: chorismate pyruvate-lyase (4-hydroxybenzoate-forming) | Chorismate -> Pyruvate + 4-Hydroxybenzoate | cytosol | 4.1.3.40 | EO5_RS00155 | -
rxn05034_c0: solanesyl-diphosphate:4-hydroxybenzoate nonaprenyltransferase | 4-Hydroxybenzoate + Solanesyl diphosphate <-> PPi + H+ + Nonaprenyl-4-hydroxybenzoate | cytosol | 2.5.1.39 | EO5_RS00160 | -
rxn03893_c0: all-trans-octaprenyl-diphosphate:4-hydroxybenzoate 3-octaprenyltransferase | 4-Hydroxybenzoate + Farnesylfarnesylgeraniol -> PPi + H+ + 3-Octaprenyl-4-hydroxybenzoate | cytosol | 2.5.1.-, 2.5.1.39 | EO5_RS00160 | -
rxn03393_c0: 3-octaprenyl-4-hydroxybenzoate carboxy-lyase | H+ + 3-Octaprenyl-4-hydroxybenzoate -> CO2 + 2-Octaprenylphenol | cytosol | 4.1.1.- | EO5_RS07915 or EO5_RS09040 | -
rxn03394_c0: rxn03394 | NADPH + O2 + H+ + 2-Octaprenylphenol -> H2O + NADP + 2-Octaprenyl-6-hydroxyphenol | cytosol | 1.14.13.- | EO5_RS07950 | -
rxn03395_c0: S-adenosyl-L-methionine:3-(all-trans-octaprenyl)benzene-1,2-diol 2-O-methyltransferase | S-Adenosyl-L-methionine + 2-Octaprenyl-6-hydroxyphenol <-> S-Adenosyl-homocysteine + H+ + 2-Octaprenyl-6-methoxyphenol | cytosol | 2.1.1.222 | EO5_RS09260 | -
rxn11946_c0: 3-demethylubiquinone-9 3-o-methyltransferase | S-Adenosyl-L-methionine + 2-Octaprenyl-3-methyl-5-hydroxy-6-methoxy-1,4-benzoquinone <-> S-Adenosyl-homocysteine + H+ + Ubiquinone-8 | cytosol | 2.1.1.64 | EO5_RS09260 | -
rxn01258_c0: Chorismate hydroxymutase | Chorismate -> Isochorismate | cytosol | 5.4.4.2, 5.4.99.6 | - | -
rxn02832_c0: (1R,6R)-6-hydroxy-2-succinylcyclohexa-2,4-diene-1-carboxylate hydrolyase (2-succinylbenzoate-forming) | SHCHC -> H2O + Succinylbenzoate | cytosol | 4.2.1.113 | - | -
rxn02831_c0: O-Succinylbenzoate:CoA ligase (AMP-forming) | ATP + CoA + Succinylbenzoate -> PPi + AMP + H+ + Succinylbenzoyl-CoA | cytosol | 6.2.1.26 | - | -
rxn02898_c0: O-Succinylbenzoyl-CoA 1,4-dihydroxy-2-naphthoate-lyase | Succinylbenzoyl-CoA -> CoA + 1-4-Dihydroxy-2-naphthoate | cytosol | 4.1.3.36 | - | -
rxn03397_c0 | S-Adenosyl-L-methionine + 2-Octaprenyl-6-methoxy-1,4-benzoquinone -> S-Adenosyl-homocysteine + H+ + 2-Octaprenyl-3-methyl-6-methoxy-1,4-benzoquinone | cytosol | 2.1.1.201 | - | -
rxn04139_c0: 2-Octaprenyl-3-methyl-6-methoxy-1,4-benzoquinone ,NADPH2:oxygen oxidoreductase | NADPH + O2 + H+ + 2-Octaprenyl-3-methyl-6-methoxy-1,4-benzoquinone -> H2O + NADP + 2-Octaprenyl-3-methyl-5-hydroxy-6-methoxy-1,4-benzoquinone | cytosol | 1.14.13.- | EO5_RS03035 | -

Genes: EO5_RS09260, EO5_RS00160, EO5_RS04225, EO5_RS06505, EO5_RS00230, EO5_RS19315, EO5_RS00155, EO5_RS03035, EO5_RS15645, EO5_RS07915, EO5_RS09040, EO5_RS07950